One subsystem of AGORA2 Escherichia coli 2788150, a genome-scale metabolic model of Escherichia coli 2788150, version 2.01: 3 reactions and 1 gene.

- 3-Fluorocyclohexadiene-cis,cis-1,2-diol-1-carboxylate + Nicotinamide adenine dinucleotide -> 3-Fluorocatechol + Carbon dioxide + Nicotinamide adenine dinucleotide - reduced in the cytosol. 3-fluorocyclohexadiene-cis,cis-1,2-diol-1-carboxylate:NAD+oxidoreductase (decarboxylating), encoded by WP_000347633.1.
- 4-Fluorocyclohexadiene-cis,cis-1,2-diol-1-carboxylate + Nicotinamide adenine dinucleotide <-> 4-Fluorocatechol + Carbon dioxide + Nicotinamide adenine dinucleotide - reduced in the cytosol. 4-fluorocyclohexadiene-cis,cis-1,2-diol-1-carboxylate:NAD+oxidoreductase (decarboxylating), encoded by WP_000347633.1.
- 5-Fluorocyclohexadiene-cis,cis-1,2-diol-1-carboxylate + Nicotinamide adenine dinucleotide <-> 4-Fluorocatechol + Carbon dioxide + Nicotinamide adenine dinucleotide - reduced in the cytosol. 5-Fluorocyclohexadiene-cis,cis-1,2-diol-1-carboxylate:NAD+oxidoreductase (decarboxylating), encoded by WP_000347633.1.

Subsystem: Fluorobenzoate degradation